beta-Alanine metabolism in Desulfovibrio vulgaris (strain Miyazaki F / DSM 19637)
Subsystem of Path2Models BMID000000140595, a genome-scale metabolic model of Desulfovibrio vulgaris (strain Miyazaki F / DSM 19637). It holds 3 reactions and 2 genes.
The model assigns no subsystems; reactions are grouped by the KEGG pathway of their KEGG reaction, so a group may be only a fragment of its pathway. Arrows are two-way because the pipeline did not curate directions.

- H2O + 4-ammoniobutanal + NAD(+) <=> 2 H(+) + NADH(2-) + 4-aminobutanoate in the intracellular. 4-aminobutanal:NAD+ 1-oxidoreductase (EC 1.2.1.-, 1.2.1.19, 1.2.1.3), encoded by DvMF_2633.
- H2O + 3-ammoniopropanal + NAD(+) <=> 2 H(+) + NADH(2-) + beta-alanine zwitterion in the intracellular. 3-aminopropanal:NAD+ oxidoreductase (EC 1.2.1.-, 1.2.1.19, 1.2.1.3, 1.2.1.5, 1.2.1.8), encoded by DvMF_2633.
- H(+) + diphosphate(3-) + AMP + (R)-pantothenate <=> beta-alanine zwitterion + ATP + (R)-pantoate in the intracellular. (R)-Pantoate:beta-alanine ligase (AMP-forming) (EC 6.3.2.1), encoded by DvMF_2942.